AGORA2 Shigella sonnei Ss046: Peptide metabolism
Organism: Shigella sonnei Ss046
18 reactions and 8 genes.

- L-alanyl-L-aspartate + H2O <=> L-alanine + L-aspartate in the cytosol. Hydrolysis of L-alanyl-L-aspartate (EC 3.4.11.23), encoded by g.720.peg.1362 or g.720.peg.4360 or (g.720.peg.2036 or g.720.peg.2566) or g.720.peg.200 or g.720.peg.2965 or g.720.peg.5162 or g.720.peg.2732 or g.720.peg.5162. MetaNetX MNXR63966.
- L-alanyl-L-glutamine + H2O <=> L-alanine + L-glutamine in the cytosol. Hydrolysis of L-alanyl-L-glutamine (EC 3.4.11.23), encoded by g.720.peg.1362 or g.720.peg.4360 or (g.720.peg.2566 or g.720.peg.2036) or g.720.peg.200 or g.720.peg.2965 or g.720.peg.5162 or g.720.peg.2732 or g.720.peg.5162. MetaNetX MNXR63967.
- L-alanyl-L-glutamate + H2O <=> L-alanine + L-glutamate in the cytosol. Hydrolysis of L-alanyl-L-glutamate (EC 3.4.11.23), encoded by g.720.peg.1362 or g.720.peg.4360 or (g.720.peg.2566 or g.720.peg.2036) or g.720.peg.200 or g.720.peg.2965 or g.720.peg.5162 or g.720.peg.2732 or g.720.peg.5162. MetaNetX MNXR46338.
- L-alanylglycine + H2O <=> L-alanine + Glycine in the cytosol. Hydrolysis of L-alanylglycine (EC 3.4.11.23), encoded by g.720.peg.1362 or g.720.peg.4360 or (g.720.peg.2036 or g.720.peg.2566) or g.720.peg.200 or g.720.peg.2965 or g.720.peg.5162 or g.720.peg.2732 or g.720.peg.5162. MetaNetX MNXR63968.
- L-alanyl-L-histidine + H2O <=> L-alanine + L-histidine in the cytosol. Hydrolysis of L-alanyl-L-histidine (EC 3.4.11.23), encoded by g.720.peg.1362 or g.720.peg.4360 or (g.720.peg.2566 or g.720.peg.2036) or g.720.peg.200 or g.720.peg.2965 or g.720.peg.5162 or g.720.peg.2732 or g.720.peg.5162. MetaNetX MNXR63969.
- L-alanyl-L-leucine + H2O <=> L-alanine + L-leucine in the cytosol. Hydrolysis of L-alanyl-L-leucine (EC 3.4.11.23), encoded by g.720.peg.1362 or g.720.peg.4360 or (g.720.peg.2566 or g.720.peg.2036) or g.720.peg.200 or g.720.peg.2965 or g.720.peg.5162 or g.720.peg.2732 or g.720.peg.5162. MetaNetX MNXR14387.
- L-alanyl-L-threonine + H2O <=> L-alanine + L-threonine in the cytosol. Hydrolysis of L-alanyl-L-threonine (EC 3.4.11.23), encoded by g.720.peg.1362 or g.720.peg.4360 or (g.720.peg.2036 or g.720.peg.2566) or g.720.peg.200 or g.720.peg.2965 or g.720.peg.5162 or g.720.peg.2732 or g.720.peg.5162. MetaNetX MNXR80879.
- H2O + L-methionyl-L-alanine <=> L-alanine + L-methionine in the cytosol. Hydrolysis of L-methionyl-L-alanine (EC 3.4.11.23), encoded by g.720.peg.1362 or g.720.peg.4360 or (g.720.peg.2036 or g.720.peg.2566) or g.720.peg.200 or g.720.peg.2965 or g.720.peg.5162 or g.720.peg.2732 or g.720.peg.5162. MetaNetX MNXR80876.
- Glycyl-L-methionine + H2O <=> Glycine + L-methionine in the cytosol. Hydrolysis of Glycyl-L-methionine (EC 3.4.11.23), encoded by g.720.peg.1362 or g.720.peg.4360 or (g.720.peg.2566 or g.720.peg.2036) or g.720.peg.200 or g.720.peg.2965 or g.720.peg.5162 or g.720.peg.2732 or g.720.peg.5162. MetaNetX MNXR63965.
- Glycyl-L-asparagine + H2O <=> L-asparagine + Glycine in the cytosol. Hydrolysis of Glycyl-L-asparagine (EC 3.4.11.23), encoded by g.720.peg.1362 or g.720.peg.4360 or (g.720.peg.2036 or g.720.peg.2566) or g.720.peg.200 or g.720.peg.2965 or g.720.peg.5162 or g.720.peg.2732 or g.720.peg.5162. MetaNetX MNXR63971.
- Glycyl-L-aspartate + H2O <=> L-aspartate + Glycine in the cytosol. Hydrolysis of Glycyl-L-aspartate (EC 3.4.11.23), encoded by g.720.peg.1362 or g.720.peg.4360 or (g.720.peg.2566 or g.720.peg.2036) or g.720.peg.200 or g.720.peg.2965 or g.720.peg.5162 or g.720.peg.2732 or g.720.peg.5162. MetaNetX MNXR63975.
- Glycyl-L-glutamine + H2O <=> L-glutamine + Glycine in the cytosol. Hydrolysis of Glycyl-L-glutamine (EC 3.4.11.23), encoded by g.720.peg.1362 or g.720.peg.4360 or (g.720.peg.2566 or g.720.peg.2036) or g.720.peg.200 or g.720.peg.2965 or g.720.peg.5162 or g.720.peg.2732 or g.720.peg.5162. MetaNetX MNXR63972.
- Glycyl-L-glutamate + H2O <=> L-glutamate + Glycine in the cytosol. Hydrolysis of Glycyl-L-glutamate (EC 3.4.11.23), encoded by g.720.peg.1362 or g.720.peg.4360 or (g.720.peg.2566 or g.720.peg.2036) or g.720.peg.200 or g.720.peg.2965 or g.720.peg.5162 or g.720.peg.2732 or g.720.peg.5162. MetaNetX MNXR63973.
- Glycylleucine + H2O <=> Glycine + L-leucine in the cytosol. Hydrolysis of Glycylleucine (EC 3.4.11.2), encoded by g.720.peg.1362 or g.720.peg.4360 or (g.720.peg.2566 or g.720.peg.2036) or g.720.peg.200 or g.720.peg.2965 or g.720.peg.5162 or g.720.peg.2732 or g.720.peg.5162. MetaNetX MNXR100349.
- Glycylphenylalanine + H2O <=> Glycine + L-phenylalanine in the cytosol. Hydrolysis of Glycylphenylalanine (EC 3.4.11.2), encoded by g.720.peg.1362 or g.720.peg.4360 or (g.720.peg.2036 or g.720.peg.2566) or g.720.peg.200 or g.720.peg.2965 or g.720.peg.5162 or g.720.peg.2732 or g.720.peg.5162. MetaNetX MNXR100357.
- Glycylproline + H2O <=> Glycine + L-proline in the cytosol. Hydrolysis of Prolylglycine (EC 3.4.13.18), encoded by g.720.peg.1362 or g.720.peg.4360 or (g.720.peg.2566 or g.720.peg.2036) or g.720.peg.200 or g.720.peg.2965 or g.720.peg.5162 or g.720.peg.2732 or g.720.peg.5162. MetaNetX MNXR100360.
- Glycyl-L-tyrosine + H2O <=> Glycine + L-tyrosine in the cytosol. Hydrolysis of Glycyl-L-tyrosine (EC 3.4.11.23), encoded by g.720.peg.1362 or g.720.peg.4360 or (g.720.peg.2566 or g.720.peg.2036) or g.720.peg.200 or g.720.peg.2965 or g.720.peg.5162 or g.720.peg.2732 or g.720.peg.5162. MetaNetX MNXR29607.
- Gly-Cys + H2O => L-cysteine + Glycine in the cytosol. Gly-Cys aminopeptidase, encoded by g.720.peg.1362 or g.720.peg.4360 or (g.720.peg.2036 or g.720.peg.2566) or g.720.peg.200 or g.720.peg.2965 or g.720.peg.5162 or g.720.peg.2732 or g.720.peg.5162. MetaNetX MNXR29604.